One subsystem of Achromobacter xylosoxidans GCF_002192695.1 (cristalzucsd/Achromobacter_xylosoxidans), a genome-scale metabolic model of Achromobacter xylosoxidans: 12 reactions and 21 genes.
The model file names no subsystems; reactions are grouped by the subsystem or pathway that their identifiers have in BiGG, VMH, KEGG or MetaCyc, so a group may be only a fragment of its pathway.

- L-Serine + Acetyl-CoA ⇌ O-Acetyl-L-serine + CoA in the cytoplasm. Serine O-acetyltransferase (EC 2.3.1.30), encoded by G_WP_088141743__46__1 [WP_088141743.1].
- Hydrogen sulfide + O-Acetyl-L-serine → Acetate + H+ + L-Cysteine in the cytoplasm. Cysteine synthase (EC 2.5.1.47, 2.5.1.65), encoded by G_WP_041655288__46__1 [WP_041655288.1].
- L-Cysteine + H2O → Ammonium + Hydrogen sulfide + Pyruvate in the cytoplasm. Cysteine Desulfhydrase (EC 4.4.1.28, 4.4.1.8, 4.4.1.1), encoded by G_WP_373557809__46__1 [WP_373557809.1] or G_WP_088140347__46__1 [WP_088140347.1].
- 2-Oxoglutarate + L-Cysteine → L-Glutamate + Mercaptopyruvate in the cytoplasm. Cysteine transaminase (EC 2.6.1.3, 2.6.1.1), encoded by G_WP_088139825__46__1 [WP_088139825.1] or G_WP_088140251__46__1 [WP_088140251.1] or G_WP_088143248__46__1 [WP_088143248.1] or G_WP_088143522__46__1 [WP_088143522.1].
- Hydrogen cyanide + Mercaptopyruvate → Thiocyanate + H+ + Pyruvate in the cytoplasm. 3-mercaptopyruvate sulfurtransferase (EC 2.8.1.2), encoded by G_WP_088139276__46__1 [WP_088139276.1].
- Cys Gly + H2O → L-Cysteine + Glycine in the cytoplasm. Alanyl aminopeptidase (cys-gly) (EC 3.4.11.2, 3.4.13.18, 3.4.11.23, 3.4.11.1, 3.4.13.-), encoded by G_WP_054450650__46__1 [WP_054450650.1] or G_WP_088139352__46__1 [WP_088139352.1] or G_WP_088140168__46__1 [WP_088140168.1] or G_WP_088140952__46__1 [WP_088140952.1].
- ATP + H2O + Sulfate + GTP → Phosphate + GDP + Diphosphate + Adenosine 5'-phosphosulfate in the cytoplasm. Sulfate adenyltransferase (EC 2.7.7.4), encoded by G_WP_088139219__46__1 [WP_088139219.1] and G_WP_088139220__46__1 [WP_088139220.1].
- ATP + Adenosine 5'-phosphosulfate → H+ + ADP + 3'-Phosphoadenylyl sulfate in the cytoplasm. Adenylyl-sulfate kinase (EC 2.7.1.25), no gene assigned.
- 3'-Phosphoadenylyl sulfate + Reduced thioredoxin → 2 H+ + Sulfite + Oxidized thioredoxin + Adenosine 3',5'-bisphosphate in the cytoplasm. Phosphoadenylyl-sulfate reductase (thioredoxin) (EC 1.8.4.8), encoded by (G_WP_088139218__46__1 [WP_088139218.1] and G_WP_006218534__46__1 [WP_006218534.1]) or G_WP_013394055__46__1 [WP_013394055.1].
- Adenosine 3',5'-bisphosphate + H2O → Phosphate + AMP in the cytoplasm. 3',5'-bisphosphate nucleotidase (EC 3.1.3.7, 3.1.3.97), no gene assigned.
- 5 H+ + Sulfite + 3 NADPH → Hydrogen sulfide + 3 NADP+ + 3 H2O in the cytoplasm. Sulfite reductase (NADPH2) (EC 1.8.1.2), encoded by G_WP_088138070__46__1 [WP_088138070.1].
- Glutaredoxin (reduced) + 3'-Phosphoadenylyl sulfate → 2 H+ + Sulfite + Adenosine 3',5'-bisphosphate + Glutaredoxin (oxidized) in the cytoplasm. Phosphoadenylyl-sulfate reductase (glutaredoxin) (EC 1.8.4.8), encoded by (G_WP_088139218__46__1 [WP_088139218.1] and G_WP_088143288__46__1 [WP_088143288.1]) or (G_WP_042797530__46__1 [WP_042797530.1] and G_WP_088139218__46__1 [WP_088139218.1]).

Genes: G_WP_373557809__46__1, G_WP_088140347__46__1, G_WP_088141743__46__1, G_WP_088139218__46__1, G_WP_006218534__46__1, G_WP_013394055__46__1, G_WP_054450650__46__1, G_WP_088139352__46__1, G_WP_088140168__46__1, G_WP_088140952__46__1, G_WP_088139825__46__1, G_WP_088140251__46__1, G_WP_088143248__46__1, G_WP_088143522__46__1, G_WP_041655288__46__1, G_WP_088139219__46__1, G_WP_088139220__46__1, G_WP_088138070__46__1, G_WP_088139276__46__1, G_WP_088143288__46__1, G_WP_042797530__46__1

Subsystem: Cysteine Metabolism